iCH360_with_rpp (MathiasWagner-99/RuBisCO-Oxygenation-Data-analysis): genome-scale metabolic model of Escherichia coli str. K-12 substr. MG1655
File iCH360_with_rpp.xml in the GitHub repository MathiasWagner-99/RuBisCO-Oxygenation-Data-analysis.

The model has 357 reactions, 308 metabolites and 355 genes. Metabolites by compartment: cytosol 256, extracellular space 26, periplasm 26.
The model file names no subsystems; reactions are grouped by the subsystem or pathway that their identifiers have in BiGG, VMH, KEGG or MetaCyc, so a group may be only a fragment of its pathway.

Subsystems (reactions, genes):
- Cell Envelope Biosynthesis: 59, 7
- Transport, Outer Membrane Porin: 26, 5
- Exchange and demand reactions: 23, 0
- Transport, Inner Membrane: 23, 42
- Purine and Pyrimidine Biosynthesis: 22, 19
- Nucleotide Salvage Pathway: 20, 18
- Tyrosine, Tryptophan, and Phenylalanine Metabolism: 18, 21
- Valine, leucine, and isoleucine metabolism: 16, 17
- Arginine and proline metabolism: 13, 17
- Glycolysis / Gluconeogenesis: 12, 25
- Threonine and Lysine Metabolism: 12, 22
- Pentose phosphate pathway: 10, 10
- Oxidative Phosphorylation: 10, 42
- Histidine metabolism: 10, 10
- Citric Acid Cycle: 9, 19
- Alternate Carbon Metabolism: 8, 10
- Anaplerotic Reactions: 7, 9
- Cysteine Metabolism: 7, 12
- Pyruvate metabolism: 6, 14
- Inorganic Ion Transport and Metabolism: 6, 10
- Reactions with no subsystem: 6, 3
- Membrane Lipid Metabolism: 5, 9
- Glycine and Serine Metabolism: 5, 11
- Alanine and Aspartate Metabolism: 4, 12
- Folate Metabolism: 4, 6
- Methionine Metabolism: 4, 6
- Glutamate metabolism: 4, 7
- Cofactor and Prosthetic Group Biosynthesis: 2, 3
- C4 photosynthetic carbon assimilation cycle, NADP-ME type: 2, 0
- glycerol degradation I: 1, 0
- Butanoate metabolism: 1, 2
- Biomass and maintenance functions: 1, 3
- Glyoxylate and dicarboxylate metabolism: 1, 0

Biomass reaction Equivalent Biomass from iML1515: 0.027788 Meso-2,6-Diaminoheptanedioate [cytosol] + 0.077824 (R)-3-Hydroxytetradecanoyl-[acyl-carrier protein] [cytosol] + 0.000576 3-Methyl-2-oxobutanoate [cytosol] + 0.094488 Acetyl-CoA [cytosol] + 0.583159 L-Alanine [cytosol] + 0.295792 L-Arginine [cytosol] + 0.241055 L-Asparagine [cytosol] + 0.243909 L-Aspartate [cytosol] + 76.2221 ATP [cytosol] + 0.160525 CTP [cytosol] + 0.092156 L-Cysteine [cytosol] + 0.026166 DATP [cytosol] + 0.027017 DCTP [cytosol] + 0.027017 DGTP [cytosol] + 0.002278 Dihydroxyacetone phosphate [cytosol] + 0.026166 DTTP [cytosol] + 0.094488 D-Fructose 6-phosphate [cytosol] + 0.002278 Fumarate [cytosol] + 0.357648 L-Glutamine [cytosol] + 0.19646 L-Glutamate [cytosol] + 0.612638 Glycine [cytosol] + 0.139028 Glycerol 3-phosphate [cytosol] + 0.215542 GTP [cytosol] + 70.3629 H2O [cytosol] + 0.207176 H+ [periplasm] + 0.150428 Cis-hexadec-9-enoyl-[acyl-carrier protein] (n-C16:1) [cytosol] + 0.094738 L-Histidine [cytosol] + 0.290529 L-Isoleucine [cytosol] + 0.450531 L-Leucine [cytosol] + 0.343161 L-Lysine [cytosol] + 0.153686 L-Methionine [cytosol] + 0.000576 5,10-Methylenetetrahydrofolate [cytosol] + 0.02881 Nicotinamide adenine dinucleotide phosphate - reduced [cytosol] + 0.014845 Ammonium [cytosol] + 0.127628 Palmitoyl-ACP (n-C16:0ACP) [cytosol] + 0.0667 Phosphoenolpyruvate [cytosol] + 0.185265 L-Phenylalanine [cytosol] + 0.221055 L-Proline [cytosol] + 0.002278 5-Phospho-alpha-D-ribose 1-diphosphate [cytosol] + 0.039804 D-Ribulose 5-phosphate [cytosol] + 0.35482 L-Serine [cytosol] + 0.004338 Sulfate [cytosol] + 0.253687 L-Threonine [cytosol] + 0.056843 L-Tryptophan [cytosol] + 0.137896 L-Tyrosine [cytosol] + 0.238592 UTP [cytosol] + 0.423162 L-Valine [cytosol] => 0.35588 Acyl carrier protein [cytosol] + 0.038912 Acetate [cytosol] + 76.0411 ADP [cytosol] + 0.002854 AMP [cytosol] + 0.027017 CDP [cytosol] + 0.142458 CO2 [cytosol] + 0.094488 Coenzyme A [cytosol] + 0.001338 Formate [cytosol] + 75.9683 H+ [cytosol] + 0.02881 Nicotinamide adenine dinucleotide phosphate [cytosol] + 75.8229 Phosphate [cytosol] + 1.05556 Diphosphate [cytosol] + 0.002278 Succinate [cytosol] + 0.000576 5,6,7,8-Tetrahydrofolate [cytosol] + 0.047244 UDP [cytosol] + 0.047244 UMP [cytosol]